One subsystem of Path2Models BMID000000141941, a genome-scale metabolic model of Vibrio anguillarum (strain ATCC 68554 / 775): 6 reactions and 12 genes.
The model assigns no subsystems; reactions are grouped by the KEGG pathway of their KEGG reaction, so a group may be only a fragment of its pathway. Arrows are two-way because the pipeline did not curate directions.

1. R03898, EC 4.2.1.35
   H2O + citraconate(2-) ⇌ D-erythro-3-methylmalate(2-)  (intracellular)
   Genes: VAA_03803 or VAA_03804

2. (2R,3S)-3-methylmalate:NAD+ oxidoreductase, EC 1.1.1.85, 1.1.1.n5
   NADH(2-) + CO(2) + 2-oxobutanoate ⇌ D-erythro-3-methylmalate(2-) + NAD(+)  (intracellular)
   Genes: VAA_03802

3. (R)-2-Methylmalate hydro-lyase, EC 4.2.1.35
   H2O + citraconate(2-) ⇌ D-citramalate(2-)  (intracellular)
   Genes: VAA_03803 or VAA_03804

4. pyruvate:pyruvate acetaldehydetransferase (decarboxylating), EC 2.2.1.6, 4.1.3.18
   H(+) + 2 pyruvate ⇌ CO(2) + 2-acetyllactate  (intracellular)
   Genes: VAA_00869 or VAA_00870 or VAA_01316 or VAA_02491 or VAA_03795 or VAA_03796

5. 2-Acetolactate carboxy-lyase, EC 4.1.1.5
   H(+) + 2-acetyllactate ⇌ CO(2) + (R)-acetoin  (intracellular)
   Genes: VAA_01315

6. Itaconate:CoA ligase (ADP-forming), EC 6.2.1.5
   CoA + itaconate(2-) + ATP ⇌ itaconyl-CoA(5-) + ADP + phosphate  (intracellular)
   Genes: VAA_03407 or VAA_03408

Genes: VAA_03803, VAA_03804, VAA_03802, VAA_00869, VAA_00870, VAA_01316, VAA_02491, VAA_03795, VAA_03796, VAA_01315, VAA_03407, VAA_03408

Subsystem: C5-Branched dibasic acid metabolism